Generated by homology with MetaCyc database (JunGeng/Microbiota-D3): gluconeogenesis II (Methanobacterium thermoautotrophicum)
Organism: an organism or community that the file does not name
8 reactions and 11 genes.

- beta-D-fructose 1,6-bisphosphate <-> glycerone phosphate + D-glyceraldehyde 3-phosphate in the system. fructose-bisphosphate aldolase;fructose-1,6-bisphosphate aldolase;D-fructose-1,6-bisphosphate D-glyceraldehyde-3-phosphate-lyase (glycerone-phosphate-forming);fructose bisphosphate aldolase;D-fructose 1,6-bisphosphate aldolase (EC 4.1.2.13), encoded by WP_004847590.1.
- D-glyceraldehyde 3-phosphate <-> glycerone phosphate in the system. triose phosphate isomerase;D-glyceraldehyde-3-phosphate aldose-ketose-isomerase;triosephosphate isomerase;triose-phosphate isomerase (EC 5.3.1.1), encoded by WP_009242573.1 or WP_022003232.1.
- 2-phospho-D-glycerate <-> 3-phospho-D-glycerate in the system. 2,3-bisphosphoglycerate-independent phosphoglycerate mutase;2,3-bisphosphoglycerate-dependent phosphoglycerate mutase;cofactor-independent phosphoglycerate mutase (EC 5.4.2.12), encoded by WP_004846470.1 or WP_022003231.1.
- 2-phospho-D-glycerate <-> phosphoenolpyruvate + H2O in the system. enolase;phosphoglycerate enolase;phosphopyruvate hydratase (EC 4.2.1.11), encoded by WP_004846107.1.
- ADP + phosphoenolpyruvate + H+ -> ATP + pyruvate in the system. pyruvate kinase (EC 2.7.1.40), encoded by WP_004846397.1.
- CoA + 2 Oxidized-ferredoxins + pyruvate <-> acetyl-CoA + CO2 + H+ + 2 Reduced-ferredoxins in the system. pyruvate synthase;pyruvate:ferredoxin oxidoreductase;pyruvate ferredoxin oxidoreductase;pyruvate-ferredoxin oxidoreductase (EC 1.2.7.1), encoded by WP_004845873.1.
- ATP + hydrogencarbonate + pyruvate -> ADP + oxaloacetate + H+ + phosphate in the system. pyruvate carboxylase (EC 6.4.1.1), encoded by WP_004845028.1 or WP_004845949.1.
- D-glucose-6-phosphate <-> beta-D-fructofuranose 6-phosphate in the system. phosphohexose isomerase;phosphoglucose isomerase;glucose-6-phosphate isomerase;Glucose-6-phosphate isomerase;glucose 6-phosphate isomerase (EC 5.3.1.9), encoded by WP_044929464.1.

Genes: WP_004847590.1, WP_004846470.1, WP_022003231.1, WP_004845873.1, WP_004846107.1, WP_009242573.1, WP_022003232.1, WP_004845028.1, WP_004845949.1, WP_044929464.1, WP_004846397.1